Reactions with no subsystem in Komagataella phaffii GS115 (part 3 of 128)
Subsystem of pcSecPichia (edkerk/pcSecYeastSpecies), a genome-scale metabolic model of Komagataella phaffii GS115. It holds 18061 reactions and 849 genes.

418. cis-3,4-leucopelargonidin:NADP+ 4-oxidoreductase (ARDENDR_no_5_fwd)
   H+ + NADPH + Dihydrokaempferol → NADP + cis-3,4-Leucopelargonidin  (cytoplasm)
   Genes: PAS_chr3_0449

419. cis-3,4-leucopelargonidin:NADP+ 4-oxidoreductase (ARDENDR_no_6_fwd)
   H+ + NADPH + Dihydrokaempferol → NADP + cis-3,4-Leucopelargonidin  (cytoplasm)
   Genes: PAS_chr4_0336

420. 2-aminoadipate transaminase (AATA_no_1_rvs)
   2-Oxoglutarate + L-2-Aminoadipate → L-Glutamate + 2-Oxoadipate  (cytoplasm)
   Genes: PAS_chr1-4_0608

421. 2-oxoadipate dehydrogenase complex (2OXOADOX_no_1_fwd)
   NAD+ + CoA + 2-Oxoadipate → CO2 + NADH + Glutaryl-CoA  (cytoplasm)
   Genes: PAS_chr2-1_0089

422. 2-oxoadipate dehydrogenase complex (2OXOADOX_no_2_fwd)
   NAD+ + CoA + 2-Oxoadipate → CO2 + NADH + Glutaryl-CoA  (cytoplasm)
   Genes: PAS_chr1-3_0094

423. phenylalanine transaminase (PHETA1_no_2_rvs)
   L-Glutamate + Phenylpyruvate → 2-Oxoglutarate + L-Phenylalanine  (cytoplasm)
   Genes: PAS_chr4_0147

424. L-alanine transaminase (ALATA_L_no_1_fwd)
   2-Oxoglutarate + L-Alanine → L-Glutamate + Pyruvate  (cytoplasm)
   Genes: PAS_chr3_0482

425. phosphoserine transaminase (PSERT_no_1_fwd)
   L-Glutamate + 3-Phosphohydroxypyruvate → 2-Oxoglutarate + O-Phospho-L-serine  (cytoplasm)
   Genes: PAS_chr3_0566

426. aspartate transaminase (ASPTA_no_1_fwd)
   2-Oxoglutarate + L-Aspartate → L-Glutamate + Oxaloacetate  (cytoplasm)
   Genes: PAS_chr4_0974

427. Tetrahydrofolate:L-glutamate gamma-ligase (ADP-forming) (THFGLUS_no_1_fwd)
   L-Glutamate + ATP + Tetrahydrofolate → H+ + Phosphate + ADP + Tetrahydrofolyl-[Glu](2)  (cytoplasm)
   Genes: PAS_chr1-4_0009

428. Tetrahydrofolate:L-glutamate gamma-ligase (ADP-forming) (THFGLUS_no_1_rvs)
   H+ + Phosphate + ADP + Tetrahydrofolyl-[Glu](2) → L-Glutamate + ATP + Tetrahydrofolate  (cytoplasm)
   Genes: PAS_chr1-4_0009

429. Tetrahydrofolate:L-glutamate gamma-ligase (ADP-forming) (THFGLUS_no_2_fwd)
   L-Glutamate + ATP + Tetrahydrofolate → H+ + Phosphate + ADP + Tetrahydrofolyl-[Glu](2)  (cytoplasm)
   Genes: PAS_chr4_0196

430. Tetrahydrofolate:L-glutamate gamma-ligase (ADP-forming) (THFGLUS_no_2_rvs)
   H+ + Phosphate + ADP + Tetrahydrofolyl-[Glu](2) → L-Glutamate + ATP + Tetrahydrofolate  (cytoplasm)
   Genes: PAS_chr4_0196

431. tyrosine transaminase, irreversible (TYRTAi_no_2_fwd)
   L-Glutamate + 3-(4-Hydroxyphenyl)pyruvate → 2-Oxoglutarate + L-Tyrosine  (cytoplasm)
   Genes: PAS_chr4_0147

432. L-erythro-4-Hydroxyglutamate:2-oxoglutarate aminotransferase (EHGLAT_no_1_fwd)
   2-Oxoglutarate + L-erythro-4-Hydroxyglutamate → L-Glutamate + 4-Hydroxy-2-oxoglutarate  (cytoplasm)
   Genes: PAS_chr4_0645

433. tyrosine transaminase, irreversible (TYRTAi_no_3_fwd)
   L-Glutamate + 3-(4-Hydroxyphenyl)pyruvate → 2-Oxoglutarate + L-Tyrosine  (cytoplasm)
   Genes: PAS_chr4_0974

434. L-erythro-4-Hydroxyglutamate:2-oxoglutarate aminotransferase (EHGLAT_no_2_fwd)
   2-Oxoglutarate + L-erythro-4-Hydroxyglutamate → L-Glutamate + 4-Hydroxy-2-oxoglutarate  (cytoplasm)
   Genes: PAS_chr4_0974

435. 2-keto-4-methylthiobutyrate transamination (UNK3_no_2_fwd)
   L-Glutamate + 2-keto-4-methylthiobutyrate → 2-Oxoglutarate + L-Methionine  (cytoplasm)
   Genes: PAS_chr4_0147

436. glutamate dehydrogenase (NADP) (GLUDyi_no_1_fwd)
   H+ + Ammonium + 2-Oxoglutarate + NADPH → H2O + L-Glutamate + NADP  (cytoplasm)
   Genes: PAS_chr1-1_0107

437. valine transaminase (VALTA_no_1_rvs)
   L-Glutamate + 3-Methyl-2-oxobutanoate → 2-Oxoglutarate + L-Valine  (cytoplasm)
   Genes: PAS_chr4_0248

438. glutamate synthase (NADH2) (GLUSx_no_1_fwd)
   H+ + 2-Oxoglutarate + L-Glutamine + NADH → 2 L-Glutamate + NAD+  (cytoplasm)
   Genes: PAS_chr3_1024

439. translate_dummyER
   80.3 L-Glutamine + 80.3 L-Glutamate + 6.8 L-Methionine + 56 L-Serine + 93.2 L-Alanine + 38.9 L-Aspartate + 61.8 Glycine + 38.9 L-Asparagine + 60.9 L-Arginine + 11.4 Ornithine + 12.4 L-Tryptophan + 27.5 L-Phenylalanine + 56.3 L-Lysine + 18.9 L-Tyrosine + 51.5 L-Threonine + 1.3 L-Cysteine + 61.6 L-Leucine + 16.2 L-Histidine + 50.7 L-Valine + 33.1 L-Proline + 38.7 L-Isoleucine → dummyER_peptide  (cytoplasm)

440. dummyER_Post_translation_PSTA_sec_RAC_complex
   dummyER_peptide → dummyER_translocate_1  (cytoplasm)

441. dummyER_Post_translation_PSTA_sec_Ssa1_Ydj1_Snl1_complex
   H2O + ATP + dummyER_translocate_1 → H+ + Phosphate + ADP + dummyER_translocate_2  (cytoplasm)

442. dummyER_Post_translation_PSTA_sec_SEC61SEC63C_complex
   dummyER_translocate_2 → dummyER_translocate_3  (cytoplasm)

443. translate_dummy
   80.3 L-Glutamine + 80.3 L-Glutamate + 6.8 L-Methionine + 56 L-Serine + 93.2 L-Alanine + 38.9 L-Aspartate + 61.8 Glycine + 38.9 L-Asparagine + 60.9 L-Arginine + 11.4 Ornithine + 12.4 L-Tryptophan + 27.5 L-Phenylalanine + 56.3 L-Lysine + 18.9 L-Tyrosine + 51.5 L-Threonine + 1.3 L-Cysteine + 61.6 L-Leucine + 16.2 L-Histidine + 50.7 L-Valine + 33.1 L-Proline + 38.7 L-Isoleucine → dummy  (cytoplasm)

444. isoleucine transaminase (ILETA_no_1_fwd)
   2-Oxoglutarate + L-Isoleucine → L-Glutamate + (S)-3-Methyl-2-oxopentanoate  (cytoplasm)
   Genes: PAS_chr4_0248

445. 3-Methyl-2-oxopentanoate decarboxylase (3MOPDC_no_1_fwd)
   H+ + (S)-3-Methyl-2-oxopentanoate → CO2 + 2-Methylbutanal  (cytoplasm)
   Genes: PAS_chr1-1_0360

446. aldehyde dehydrogenase (2-methylbutanol, NAD) (ALCD22xi_no_1_fwd)
   H+ + NADH + 2-Methylbutanal → NAD+ + 2-methyl-1-butanol  (cytoplasm)
   Genes: PAS_chr2-1_0472

447. aldehyde dehydrogenase (2-methylbutanol, NAD) (ALCD22xi_no_2_fwd)
   H+ + NADH + 2-Methylbutanal → NAD+ + 2-methyl-1-butanol  (cytoplasm)
   Genes: PAS_chr3_1028

448. aldehyde dehydrogenase (2-methylbutanol, NADP) (ALCD22yi_no_1_fwd)
   H+ + NADPH + 2-Methylbutanal → NADP + 2-methyl-1-butanol  (cytoplasm)
   Genes: PAS_chr1-1_0360

449. aldehyde dehydrogenase (2-methylbutanol, NADP) (ALCD22yi_no_2_fwd)
   H+ + NADPH + 2-Methylbutanal → NADP + 2-methyl-1-butanol  (cytoplasm)
   Genes: PAS_chr4_0576

450. leucine transaminase (LEUTA_no_1_fwd)
   2-Oxoglutarate + L-Leucine → L-Glutamate + 4-Methyl-2-oxopentanoate  (cytoplasm)
   Genes: PAS_chr4_0248

451. 4-Methyl-2-oxopentanoate decarboxylase (4MOPDC_no_1_fwd)
   H+ + 4-Methyl-2-oxopentanoate → CO2 + 3-Methylbutanal  (cytoplasm)
   Genes: PAS_chr3_0188

452. aldehyde dehydrogenase (isoamyl alcohol, NAD) (ALCD24xi_no_1_fwd)
   H+ + NADH + 3-Methylbutanal → NAD+ + Isoamyl alcohol  (cytoplasm)
   Genes: PAS_chr2-1_0472

453. aldehyde dehydrogenase (isoamyl alcohol, NAD) (ALCD24xi_no_2_fwd)
   H+ + NADH + 3-Methylbutanal → NAD+ + Isoamyl alcohol  (cytoplasm)
   Genes: PAS_chr3_1028

454. aldehyde dehydrogenase (isoamyl alcohol, NADP) (ALCD24yi_no_1_fwd)
   H+ + NADPH + 3-Methylbutanal → NADP + Isoamyl alcohol  (cytoplasm)
   Genes: PAS_chr4_0576

455. 4-Methyl-2-oxopentanoate decarboxylase (4MOPDC_no_2_fwd)
   H+ + 4-Methyl-2-oxopentanoate → CO2 + 3-Methylbutanal  (cytoplasm)
   Genes: PAS_chr3_0095

456. ornithine transaminase (ORNTA_no_1_fwd)
   2-Oxoglutarate + Ornithine → L-Glutamate + L-Glutamate 5-semialdehyde  (cytoplasm)
   Genes: PAS_chr3_0410

457. phenylalanine transaminase (PHETA1_no_2_fwd)
   2-Oxoglutarate + L-Phenylalanine → L-Glutamate + Phenylpyruvate  (cytoplasm)
   Genes: PAS_chr4_0147

458. D-phenylalanine oxidase (PHEDO)
   H2O + Oxygen + D-Phenylalanine ⇌ Ammonium + H2O2 + Phenylpyruvate  (cytoplasm)

459. Phenylpyruvate decarboxylase (PPYRDC_no_1_fwd)
   H+ + Phenylpyruvate → CO2 + Phenylacetaldehyde  (cytoplasm)
   Genes: PAS_chr3_0188

460. aldehyde dehydrogenase (2-phenylethanol, NAD) (ALCD25xi_no_1_fwd)
   H+ + NADH + Phenylacetaldehyde → NAD+ + 2-Phenylethanol  (cytoplasm)
   Genes: PAS_chr2-1_0472

461. aldehyde dehydrogenase (2-phenylethanol, NAD) (ALCD25xi_no_2_fwd)
   H+ + NADH + Phenylacetaldehyde → NAD+ + 2-Phenylethanol  (cytoplasm)
   Genes: PAS_chr3_1028

462. aldehyde dehydrogenase (2-phenylethanol, NADP) (ALCD25yi_no_1_fwd)
   H+ + NADPH + Phenylacetaldehyde → NADP + 2-Phenylethanol  (cytoplasm)
   Genes: PAS_chr4_0576

463. aldehyde dehydrogenase (phenylacetaldehyde, NAD) (ALDD19x_no_1_fwd)
   H2O + NAD+ + Phenylacetaldehyde → 2 H+ + NADH + Phenylacetate  (cytoplasm)
   Genes: PAS_chr2-1_0453

464. unclear reaction (4HPHACS)
   Phenylacetate → 4-Hydroxyphenylacetate  (cytoplasm) Closed in the default model.

465. 4-hydroxyphenylacetate,NADH:oxygen oxidoreductase (4HPHACR)
   H+ + Oxygen + NADH + 4-Hydroxyphenylacetate → H2O + NAD+ + Homogentisate  (cytoplasm)

466. Phenylpyruvate decarboxylase (PPYRDC_no_2_fwd)
   H+ + Phenylpyruvate → CO2 + Phenylacetaldehyde  (cytoplasm)
   Genes: PAS_chr3_0095

467. Phenylpyruvate decarboxylase (PPYRDC_no_3_fwd)
   H+ + Phenylpyruvate → CO2 + Phenylacetaldehyde  (cytoplasm)
   Genes: PAS_chr4_0314

468. saccharopine dehydrogenase (NAD, L-lysine forming) (SACCD2_no_1_rvs)
   H+ + 2-Oxoglutarate + NADH + L-Lysine → H2O + NAD+ + L-Saccharopine  (cytoplasm)
   Genes: PAS_chr1-1_0447

469. saccharopine dehydrogenase (NAD, L-lysine forming) (SACCD2_no_1_fwd)
   H2O + NAD+ + L-Saccharopine → H+ + 2-Oxoglutarate + NADH + L-Lysine  (cytoplasm)
   Genes: PAS_chr1-1_0447

470. Taurine dioxygenase (TAUDO_no_1_fwd)
   2-Oxoglutarate + Oxygen + Taurine → H+ + CO2 + Succinate + Sulfite + Aminoacetaldehyde  (cytoplasm)
   Genes: PAS_chr2-1_0014

471. 3-Mercaptopyruvate:cyanide sulfurtransferase (MCPSULT_no_1_fwd)
   H+ + Sulfite + Mercaptopyruvate → Pyruvate + Thiosulfate  (cytoplasm)
   Genes: PAS_chr2-1_0698

472. sulfite reductase (NADPH2) (SULR_no_1_rvs)
   5 H+ + 3 NADPH + Sulfite → 3 H2O + 3 NADP + Hydrogen sulfide  (cytoplasm)
   Genes: PAS_chr4_0369

473. O-acetylhomoserine (thiol)-lyase (AHSERL2_no_1_fwd)
   Hydrogen sulfide + O-Acetyl-L-homoserine → H+ + L-Homocysteine + Acetate  (cytoplasm)
   Genes: PAS_chr4_0330

474. 5-methyltetrahydropteroyltriglutamate-homocysteine S-methyltransferase (MHPGLUT_no_1_fwd)
   L-Homocysteine + 5-Methyltetrahydropteroyltri-L-glutamate → L-Methionine + Tetrahydropteroyltri-L-glutamate  (cytoplasm)
   Genes: PAS_chr2-1_0160

475. Methionyl-tRNA synthetase (METTRS_no_1_fwd)
   ATP + L-Methionine + tRNA(Met) → Diphosphate + AMP + L-Methionyl-tRNA (Met)  (cytoplasm)
   Genes: PAS_chr2-1_0346

476. r_AT250_GQ_6804502_peptide_translation
   986 H2O + 493 ATP + 493 GTP + 5 L-Tyrosyl-tRNA(Tyr) + 20 L-Alanyl-tRNA(Ala) + 10 L-Arginyl-tRNA(Arg) + 13 L-Asparaginyl-tRNA(Asn) + L-Cysteinyl-tRNA(Cys) + 5 L-Glutaminyl-tRNA(Gln) + 21 Glycyl-tRNA(Gly) + L-Histidyl-tRNA(His) + 15 L-Isoleucyl-tRNA(Ile) + 24 L-Leucyl-tRNA(Leu) + 21 L-Lysine-tRNA (Lys) + 2 L-Methionyl-tRNA (Met) + 13 L-Phenylalanyl-tRNA(Phe) + 7 L-Prolyl-tRNA(Pro) + 17 L-Seryl-tRNA(Ser) + 7 L-Threonyl-tRNA(Thr) + L-Tryptophanyl-tRNA(Trp) + 27 L-Valyl-tRNA(Val) + 16 L-Aspartyl-tRNA(Asp) + 20 L-Glutamyl-tRNA(Glu) → 986 H+ + 986 Phosphate + 493 ADP + 493 GDP + 5 tRNA(Tyr) + 20 tRNA(Ala) + 10 tRNA(Arg) + 13 tRNA(Asn) + tRNA(Cys) + 5 tRNA(Gln) + 21 tRNA(Gly) + tRNA(His) + 15 tRNA(Ile) + 24 tRNA(Leu) + 21 tRNA(Lys) + 2 tRNA(Met) + 13 tRNA(Phe) + 7 tRNA(Pro) + 17 tRNA(Ser) + 7 tRNA(Thr) + tRNA(Trp) + 27 tRNA(Val) + 16 tRNA(Asp) + 20 tRNA (Glu) + AT250_GQ_6804502_peptide  (cytoplasm)

477. AT250_GQ_6804502 folding into c (AT250_GQ_6804502_folding_c)
   AT250_GQ_6804502_peptide → AT250_GQ_6804502_folding  (cytoplasm)

478. RPE_no_2_fwd_complex_formation
   AT250_GQ_6804502_folding → RPE_no_2_fwd_complex  (cytoplasm)

479. RPE_no_2_rvs_complex_formation
   AT250_GQ_6804502_folding → RPE_no_2_rvs_complex  (cytoplasm)

480. AT250_GQ_6804502 Misfolding (AT250_GQ_6804502_misfold_c)
   AT250_GQ_6804502_folding → AT250_GQ_6804502_misfolding  (cytoplasm)

481. AT250_GQ_6804502 Misfolding (AT250_GQ_6804502_degradation_misfolding_c)
   AT250_GQ_6804502_misfolding → AT250_GQ_6804502_subunit  (cytoplasm)

482. r_AT250_GQ_6804502_subunit_degradation
   318 H2O + 318 ATP + AT250_GQ_6804502_subunit → 318 H+ + 318 Phosphate + 5 L-Glutamine + 20 L-Glutamate + 318 ADP + 2 L-Methionine + 17 L-Serine + 20 L-Alanine + 16 L-Aspartate + 21 Glycine + 13 L-Asparagine + 10 L-Arginine + L-Tryptophan + 13 L-Phenylalanine + 21 L-Lysine + 5 L-Tyrosine + 7 L-Threonine + L-Cysteine + 24 L-Leucine + L-Histidine + 27 L-Valine + 7 L-Proline + 15 L-Isoleucine  (cytoplasm)

483. Alanyl-tRNA synthetase (ALATRS_no_1_fwd)
   ATP + L-Alanine + tRNA(Ala) → Diphosphate + AMP + L-Alanyl-tRNA(Ala)  (cytoplasm)
   Genes: PAS_chr3_0462

484. r_AT250_GQ_6805214_peptide_translation
   1582 H2O + 791 ATP + 791 GTP + 19 L-Tyrosyl-tRNA(Tyr) + 22 L-Alanyl-tRNA(Ala) + 19 L-Arginyl-tRNA(Arg) + 28 L-Asparaginyl-tRNA(Asn) + 5 L-Cysteinyl-tRNA(Cys) + 7 L-Glutaminyl-tRNA(Gln) + 33 Glycyl-tRNA(Gly) + 6 L-Histidyl-tRNA(His) + 30 L-Isoleucyl-tRNA(Ile) + 37 L-Leucyl-tRNA(Leu) + 22 L-Lysine-tRNA (Lys) + 6 L-Methionyl-tRNA (Met) + 12 L-Phenylalanyl-tRNA(Phe) + 17 L-Prolyl-tRNA(Pro) + 25 L-Seryl-tRNA(Ser) + 25 L-Threonyl-tRNA(Thr) + 6 L-Tryptophanyl-tRNA(Trp) + 30 L-Valyl-tRNA(Val) + 22 L-Aspartyl-tRNA(Asp) + 24 L-Glutamyl-tRNA(Glu) → 1582 H+ + 1582 Phosphate + 791 ADP + 791 GDP + 19 tRNA(Tyr) + 22 tRNA(Ala) + 19 tRNA(Arg) + 28 tRNA(Asn) + 5 tRNA(Cys) + 7 tRNA(Gln) + 33 tRNA(Gly) + 6 tRNA(His) + 30 tRNA(Ile) + 37 tRNA(Leu) + 22 tRNA(Lys) + 6 tRNA(Met) + 12 tRNA(Phe) + 17 tRNA(Pro) + 25 tRNA(Ser) + 25 tRNA(Thr) + 6 tRNA(Trp) + 30 tRNA(Val) + 22 tRNA(Asp) + 24 tRNA (Glu) + AT250_GQ_6805214_peptide  (cytoplasm)

485. AT250_GQ_6805214 folding into c (AT250_GQ_6805214_folding_c)
   AT250_GQ_6805214_peptide → AT250_GQ_6805214_folding  (cytoplasm)

486. udpg4e_no_1_fwd_complex_formation
   AT250_GQ_6805214_folding → udpg4e_no_1_fwd_complex  (cytoplasm)

487. udpg4e_no_1_rvs_complex_formation
   AT250_GQ_6805214_folding → udpg4e_no_1_rvs_complex  (cytoplasm)

488. AT250_GQ_6805214 Misfolding (AT250_GQ_6805214_misfold_c)
   AT250_GQ_6805214_folding → AT250_GQ_6805214_misfolding  (cytoplasm)

489. AT250_GQ_6805214 Misfolding (AT250_GQ_6805214_degradation_misfolding_c)
   AT250_GQ_6805214_misfolding → AT250_GQ_6805214_subunit  (cytoplasm)

490. r_AT250_GQ_6805214_subunit_degradation
   512 H2O + 512 ATP + AT250_GQ_6805214_subunit → 512 H+ + 512 Phosphate + 7 L-Glutamine + 24 L-Glutamate + 512 ADP + 6 L-Methionine + 25 L-Serine + 22 L-Alanine + 22 L-Aspartate + 33 Glycine + 28 L-Asparagine + 19 L-Arginine + 6 L-Tryptophan + 12 L-Phenylalanine + 22 L-Lysine + 19 L-Tyrosine + 25 L-Threonine + 5 L-Cysteine + 37 L-Leucine + 6 L-Histidine + 30 L-Valine + 17 L-Proline + 30 L-Isoleucine  (cytoplasm)

491. Alanine glyoxylate aminotransferase (irreversible) (AGTi_no_1_fwd)
   L-Alanine + Glyoxylate → Pyruvate + Glycine  (cytoplasm)
   Genes: PAS_chr4_0416

492. glycine:oxygen oxidoreductase (deaminating); (GLYO_no_1_fwd)
   H2O + Oxygen + Glycine → Ammonium + H2O2 + Glyoxylate  (cytoplasm)
   Genes: PAS_chr3_1033 Closed in the default model.

493. glycolate oxidase (GLYCLTDy_no_1_fwd)
   H+ + NADPH + Glyoxylate → NADP + Glycolate  (cytoplasm)
   Genes: PAS_chr4_0593

494. glycolate oxidase (GLYCLTDy_no_1_rvs)
   NADP + Glycolate → H+ + NADPH + Glyoxylate  (cytoplasm)
   Genes: PAS_chr4_0593

495. malate synthase (MALS_no_1_fwd)
   H2O + Acetyl-CoA + Glyoxylate → H+ + CoA + L-Malate  (cytoplasm)
   Genes: PAS_chr4_0191

496. fumarase (FUM_no_1_rvs)
   L-Malate → H2O + Fumarate  (cytoplasm)
   Genes: PAS_chr3_0647

497. adenylsuccinate lyase (ADSL1r_no_1_rvs)
   AMP + Fumarate → N6-(1,2-Dicarboxyethyl)-AMP  (cytoplasm)
   Genes: PAS_chr2-2_0329

498. argininosuccinate lyase (ARGSL_no_1_rvs)
   L-Arginine + Fumarate → N(omega)-(L-Arginino)succinate  (cytoplasm)
   Genes: PAS_chr1-1_0389

499. argininosuccinate lyase (ARGSL_no_1_fwd)
   N(omega)-(L-Arginino)succinate → L-Arginine + Fumarate  (cytoplasm)
   Genes: PAS_chr1-1_0389

500. arginase (ARGN_no_1_fwd)
   H2O + L-Arginine → Urea + Ornithine  (cytoplasm)
   Genes: PAS_chr2-2_0288

501. ornithine carbamoyltransferase, irreversible (OCBTi_no_1_fwd)
   Ornithine + Carbamoyl phosphate → H+ + Phosphate + L-Citrulline  (cytoplasm)
   Genes: PAS_chr3_0623

502. argininosuccinate synthase, reversible (ARGSSr_no_1_fwd)
   ATP + L-Aspartate + L-Citrulline → Diphosphate + H+ + AMP + N(omega)-(L-Arginino)succinate  (cytoplasm)
   Genes: PAS_chr3_0216

503. argininosuccinate synthase, reversible (ARGSSr_no_1_rvs)
   Diphosphate + H+ + AMP + N(omega)-(L-Arginino)succinate → ATP + L-Aspartate + L-Citrulline  (cytoplasm)
   Genes: PAS_chr3_0216

504. L-aspartate oxidase (ASPO6_no_1_fwd)
   Oxygen + L-Aspartate → H+ + H2O2 + Iminoaspartate  (cytoplasm)
   Genes: PAS_chr3_0406

505. asparagine synthase (glutamine-hydrolysing) (ASNS1_no_1_fwd)
   H2O + L-Glutamine + ATP + L-Aspartate → Diphosphate + H+ + L-Glutamate + AMP + L-Asparagine  (cytoplasm)
   Genes: PAS_chr3_0675

506. L-asparaginase (ASNN_no_1_fwd)
   H2O + L-Asparagine → Ammonium + L-Aspartate  (cytoplasm)
   Genes: PAS_chr3_0591

507. asparagine synthase (glutamine-hydrolysing) (ASNS1_no_2_fwd)
   H2O + L-Glutamine + ATP + L-Aspartate → Diphosphate + H+ + L-Glutamate + AMP + L-Asparagine  (cytoplasm)
   Genes: PAS_chr3_0199

508. L-asparaginase (ASNN_no_2_fwd)
   H2O + L-Asparagine → Ammonium + L-Aspartate  (cytoplasm)
   Genes: PAS_chr2-2_0481

509. aspartate carbamoyltransferase (ASPCT_no_1_fwd)
   L-Aspartate + Carbamoyl phosphate → H+ + Phosphate + N-Carbamoyl-L-aspartate  (cytoplasm)
   Genes: PAS_chr2-2_0142

510. dihydroorotase (DHORTS_no_1_rvs)
   H+ + N-Carbamoyl-L-aspartate → H2O + (S)-Dihydroorotate  (cytoplasm)
   Genes: PAS_chr2-2_0142

511. dihydoorotic acid dehydrogenase (irreversible) (DHORDi_no_1_fwd)
   Oxygen + (S)-Dihydroorotate → H2O2 + Orotate  (cytoplasm)
   Genes: PAS_chr2-2_0021

512. dihydroorotase (DHORTS_no_1_fwd)
   H2O + (S)-Dihydroorotate → H+ + N-Carbamoyl-L-aspartate  (cytoplasm)
   Genes: PAS_chr2-2_0142

513. dihydroorotase (DHORTS_no_2_rvs)
   H+ + N-Carbamoyl-L-aspartate → H2O + (S)-Dihydroorotate  (cytoplasm)
   Genes: PAS_chr2-1_0593

514. dihydroorotase (DHORTS_no_2_fwd)
   H2O + (S)-Dihydroorotate → H+ + N-Carbamoyl-L-aspartate  (cytoplasm)
   Genes: PAS_chr2-1_0593

515. aspartate kinase, irreversible (ASPKi_no_1_fwd)
   ATP + L-Aspartate → ADP + 4-Phospho-L-aspartate  (cytoplasm)
   Genes: PAS_chr4_0150

516. aspartate-semialdehyde dehydrogenase, irreversible (ASADi_no_1_fwd)
   H+ + NADPH + 4-Phospho-L-aspartate → Phosphate + NADP + L-Aspartate 4-semialdehyde  (cytoplasm)
   Genes: PAS_chr3_0471

517. homoserine dehydrogenase (NADH), irreversible (HSDxi_no_1_fwd)
   H+ + NADH + L-Aspartate 4-semialdehyde → NAD+ + L-Homoserine  (cytoplasm)
   Genes: PAS_chr1-4_0049

518. homoserine kinase (HSK_no_1_fwd)
   ATP + L-Homoserine → H+ + ADP + O-Phospho-L-homoserine  (cytoplasm)
   Genes: PAS_chr3_0899

519. threonine synthase (THRS_no_1_fwd)
   H2O + O-Phospho-L-homoserine → Phosphate + L-Threonine  (cytoplasm)
   Genes: PAS_chr2-1_0269

520. Threonine aldolase (THRAi_no_1_fwd)
   L-Threonine → Glycine + Acetaldehyde  (cytoplasm)
   Genes: PAS_chr4_0112

521. glycine hydroxymethyltransferase, reversible (GHMT2r_no_1_rvs)
   H2O + Glycine + 5,10-Methylenetetrahydrofolate → L-Serine + Tetrahydrofolate  (cytoplasm)
   Genes: PAS_chr4_0415

522. L-serine dehydrogenase (LSERDHr_no_1_fwd)
   NADP + L-Serine → H+ + NADPH + 2-Aminomalonate semialdehyde  (cytoplasm)
   Genes: PAS_chr3_0349

523. L-serine dehydrogenase, spontaneous (LSERDHr2)
   H+ + 2-Aminomalonate semialdehyde → CO2 + Aminoacetaldehyde  (cytoplasm)

524. L-serine dehydrogenase (LSERDHr_no_1_rvs)
   H+ + NADPH + 2-Aminomalonate semialdehyde → NADP + L-Serine  (cytoplasm)
   Genes: PAS_chr3_0349

525. tryptophan synthase (indole) (TRPS2_no_1_fwd)
   L-Serine + Indole → H2O + L-Tryptophan  (cytoplasm)
   Genes: PAS_chr3_0634

526. L-Tryptophan:oxygen 2,3-oxidoreductase (decyclizing) (TRPO2_no_1_fwd)
   Oxygen + L-Tryptophan → L-Formylkynurenine  (cytoplasm)
   Genes: PAS_chr1-4_0083

527. L-Formylkynurenine hydrolase (LFORKYNHYD_no_1_fwd)
   H2O + L-Formylkynurenine → H+ + L-Alanine + Formylanthranilate  (cytoplasm)
   Genes: PAS_chr3_1194

528. N-Formylanthranilate amidohydrolase (NFORAH)
   H2O + Formylanthranilate → H+ + Formate + Anthranilate  (cytoplasm)

529. anthranilate phosphoribosyltransferase (ANPRT_no_1_fwd)
   5-Phospho-alpha-D-ribose 1-diphosphate + Anthranilate → Diphosphate + N-(5-Phospho-D-ribosyl)anthranilate  (cytoplasm)
   Genes: PAS_chr4_0294

530. phosphoribosylanthranilate isomerase (irreversible) (PRAIi_no_1_fwd)
   N-(5-Phospho-D-ribosyl)anthranilate → 1-(2-Carboxyphenylamino)-1-deoxy-D-ribulose 5-phosphate  (cytoplasm)
   Genes: PAS_chr1-3_0029

531. indole-3-glycerol-phosphate synthase (IGPS_no_1_fwd)
   H+ + 1-(2-Carboxyphenylamino)-1-deoxy-D-ribulose 5-phosphate → H2O + CO2 + C'-(3-Indolyl)-glycerol 3-phosphate  (cytoplasm)
   Genes: PAS_chr3_0962

532. tryptophan synthase (indoleglycerol phosphate) (TRPS3r_no_1_fwd)
   C'-(3-Indolyl)-glycerol 3-phosphate → Indole + Glyceraldehyde 3-phosphate  (cytoplasm)
   Genes: PAS_chr3_0634

533. pyridoxal 5'-phosphate synthase (glutamine hydrolysing) (PYDXS_no_2_fwd)
   L-Glutamine + Glyceraldehyde 3-phosphate + D-Ribulose 5-phosphate → 3 H2O + H+ + Phosphate + L-Glutamate + Pyridoxal 5'-phosphate  (cytoplasm)
   Genes: PAS_chr1-4_0393

534. Pyrimidine moiety synthesis (PYMDSYN)
   Pyridoxal 5'-phosphate + L-Histidine → 4-Amino-2-methyl-5-phosphomethylpyrimidine  (cytoplasm)

535. phosphomethylpyrimidine kinase (PMPK_no_1_fwd)
   ATP + 4-Amino-2-methyl-5-phosphomethylpyrimidine → ADP + 2-Methyl-4-amino-5-hydroxymethylpyrimidine diphosphate  (cytoplasm)
   Genes: PAS_chr1-4_0141

536. phosphomethylpyrimidine kinase (PMPK_no_2_fwd)
   ATP + 4-Amino-2-methyl-5-phosphomethylpyrimidine → ADP + 2-Methyl-4-amino-5-hydroxymethylpyrimidine diphosphate  (cytoplasm)
   Genes: PAS_chr3_0842

537. pyridoxal phosphatase (PDXPHT_no_1_fwd)
   H2O + Pyridoxal 5'-phosphate → Phosphate + Pyridoxal  (cytoplasm)
   Genes: PAS_chr1-4_0144

538. pyridoxine dehydrogenase (PYDXNDH_no_1_fwd)
   H+ + NADPH + Pyridoxal → NADP + Pyridoxine  (cytoplasm)
   Genes: PAS_chr4_0550

539. pyridoxine kinase (PYDXNK_no_1_fwd)
   ATP + Pyridoxine → H+ + ADP + Pyridoxine 5'-phosphate  (cytoplasm)
   Genes: PAS_chr1-4_0144

540. pyridoxine 5'-phosphate oxidase (PDX5PO_no_1_fwd)
   Oxygen + Pyridoxine 5'-phosphate → Pyridoxal 5'-phosphate + H2O2  (cytoplasm)
   Genes: PAS_chr1-1_0448

541. pyridoxal phosphatase (PDXPHT_no_2_fwd)
   H2O + Pyridoxal 5'-phosphate → Phosphate + Pyridoxal  (cytoplasm)
   Genes: PAS_chr2-1_0273

542. pyridoxine dehydrogenase (PYDXNDH_no_2_fwd)
   H+ + NADPH + Pyridoxal → NADP + Pyridoxine  (cytoplasm)
   Genes: PAS_chr1-1_0448

543. pyridoxine kinase (PYDXNK_no_2_fwd)
   ATP + Pyridoxine → H+ + ADP + Pyridoxine 5'-phosphate  (cytoplasm)
   Genes: PAS_chr2-1_0273

544. pyridoxine oxidase (PYDXNO_no_1_fwd)
   Oxygen + Pyridoxine → Pyridoxal + H2O2  (cytoplasm)
   Genes: PAS_chr1-1_0448 Closed in the default model.

545. pyridoxal kinase (PYDXK_no_1_fwd)
   ATP + Pyridoxal → H+ + ADP + Pyridoxal 5'-phosphate  (cytoplasm)
   Genes: PAS_chr1-4_0144

546. pyridoxine 5'-phosphate oxidase (PDX5PO_no_1_rvs)
   Pyridoxal 5'-phosphate + H2O2 → Oxygen + Pyridoxine 5'-phosphate  (cytoplasm)
   Genes: PAS_chr1-1_0448

547. pyridoxal kinase (PYDXK_no_2_fwd)
   ATP + Pyridoxal → H+ + ADP + Pyridoxal 5'-phosphate  (cytoplasm)
   Genes: PAS_chr2-1_0273

548. pyridoxal oxidase (PYDXO_no_1_fwd)
   2 H2O + Ammonium + 0.5 Oxygen + Pyridoxal → 2 H2O2 + Pyridoxamine  (cytoplasm)
   Genes: PAS_chr1-1_0448

549. pyridoxamine kinase (PYDAMK_no_1_fwd)
   ATP + Pyridoxamine → H+ + ADP + Pyridoxamine 5'-phosphate  (cytoplasm)
   Genes: PAS_chr1-4_0144

550. hypothetical enyme (HYPOE_no_1_fwd)
   H2O + Pyridoxamine 5'-phosphate → Phosphate + Pyridoxamine  (cytoplasm)
   Genes: PAS_chr1-4_0144

551. pyridoxamine kinase (PYDAMK_no_2_fwd)
   ATP + Pyridoxamine → H+ + ADP + Pyridoxamine 5'-phosphate  (cytoplasm)
   Genes: PAS_chr2-1_0273

552. hypothetical enyme (HYPOE_no_2_fwd)
   H2O + Pyridoxamine 5'-phosphate → Phosphate + Pyridoxamine  (cytoplasm)
   Genes: PAS_chr2-1_0273

553. pyridoxamine 5'-phosphate oxidase (PYAM5PO_no_1_fwd)
   H2O + Oxygen + Pyridoxamine 5'-phosphate → Ammonium + Pyridoxal 5'-phosphate + H2O2  (cytoplasm)
   Genes: PAS_chr1-1_0448

554. tryptophan synthase (indoleglycerol phosphate) (TRPS3r_no_1_rvs)
   Indole + Glyceraldehyde 3-phosphate → C'-(3-Indolyl)-glycerol 3-phosphate  (cytoplasm)
   Genes: PAS_chr3_0634

555. tryptophan synthase (indoleglycerol phosphate) (TRPS3r_no_2_fwd)
   C'-(3-Indolyl)-glycerol 3-phosphate → Indole + Glyceraldehyde 3-phosphate  (cytoplasm)
   Genes: PAS_chr2-1_0679

556. tryptophan synthase (indoleglycerol phosphate) (TRPS3r_no_2_rvs)
   Indole + Glyceraldehyde 3-phosphate → C'-(3-Indolyl)-glycerol 3-phosphate  (cytoplasm)
   Genes: PAS_chr2-1_0679

557. tryptophan synthase (indoleglycerol phosphate) (TRPS1_no_1_fwd)
   L-Serine + C'-(3-Indolyl)-glycerol 3-phosphate → H2O + L-Tryptophan + Glyceraldehyde 3-phosphate  (cytoplasm)
   Genes: PAS_chr3_0634

558. glyceraldehyde-3-phosphate dehydrogenase (GAPD_no_1_fwd)
   Phosphate + NAD+ + Glyceraldehyde 3-phosphate → H+ + NADH + 3-Phospho-D-glyceroyl phosphate  (cytoplasm)
   Genes: PAS_chr2-1_0437

559. Diphosphoglyceromutase (DPGM_no_1_fwd)
   3-Phospho-D-glyceroyl phosphate → H+ + 2,3-Disphospho-D-glycerate  (cytoplasm)
   Genes: PAS_chr3_0826

560. Diphosphoglyceromutase (DPGM_no_1_rvs)
   H+ + 2,3-Disphospho-D-glycerate → 3-Phospho-D-glyceroyl phosphate  (cytoplasm)
   Genes: PAS_chr3_0826

561. glyceraldehyde-3-phosphate dehydrogenase (GAPD_no_1_rvs)
   H+ + NADH + 3-Phospho-D-glyceroyl phosphate → Phosphate + NAD+ + Glyceraldehyde 3-phosphate  (cytoplasm)
   Genes: PAS_chr2-1_0437

562. transaldolase (TALA_no_1_fwd)
   Glyceraldehyde 3-phosphate + Sedoheptulose 7-phosphate → D-Fructose 6-phosphate + D-Erythrose 4-phosphate  (cytoplasm)
   Genes: PAS_chr2-2_0337

563. erythrose-4-phosphate dehydrogenase (E4PDH)
   H2O + 2 NAD+ + D-Erythrose 4-phosphate ⇌ 3 H+ + 2 NADH + 2-Oxo-3-hydroxy-4-phosphobutanoate  (cytoplasm)

564. 3-deoxy-D-arabino-heptulosonate 7-phosphate synthetase (DDPA_no_2_fwd)
   H2O + Phosphoenolpyruvate + D-Erythrose 4-phosphate → Phosphate + 2-Dehydro-3-deoxy-D-arabino-heptonate 7-phosphate  (cytoplasm)
   Genes: PAS_chr3_0936

565. 3-deoxy-D-arabino-heptulosonate 7-phosphate synthetase (DDPA_no_3_fwd)
   H2O + Phosphoenolpyruvate + D-Erythrose 4-phosphate → Phosphate + 2-Dehydro-3-deoxy-D-arabino-heptonate 7-phosphate  (cytoplasm)
   Genes: PAS_chr2-1_0473

566. transaldolase (TALA_no_1_rvs)
   D-Fructose 6-phosphate + D-Erythrose 4-phosphate → Glyceraldehyde 3-phosphate + Sedoheptulose 7-phosphate  (cytoplasm)
   Genes: PAS_chr2-2_0337

567. transaldolase (TALA_no_2_fwd)
   Glyceraldehyde 3-phosphate + Sedoheptulose 7-phosphate → D-Fructose 6-phosphate + D-Erythrose 4-phosphate  (cytoplasm)
   Genes: PAS_chr2-2_0338

568. transaldolase (TALA_no_2_rvs)
   D-Fructose 6-phosphate + D-Erythrose 4-phosphate → Glyceraldehyde 3-phosphate + Sedoheptulose 7-phosphate  (cytoplasm)
   Genes: PAS_chr2-2_0338

569. transketolase (TKT1_no_1_rvs)
   Glyceraldehyde 3-phosphate + Sedoheptulose 7-phosphate → alpha-D-Ribose 5-phosphate + D-Xylulose 5-phosphate  (cytoplasm)
   Genes: PAS_chr1-4_0150

570. phosphopentomutase (PPM_no_1_rvs)
   alpha-D-Ribose 5-phosphate → alpha-D-Ribose 1-phosphate  (cytoplasm)
   Genes: PAS_chr1-4_0264

571. purine-nucleoside phosphorylase (Guanosine) (PUNP3_no_1_rvs)
   alpha-D-Ribose 1-phosphate + Guanine → Phosphate + Guanosine  (cytoplasm)
   Genes: PAS_chr1-1_0132

572. purine-nucleoside phosphorylase (Guanosine) (PUNP3_no_1_fwd)
   Phosphate + Guanosine → alpha-D-Ribose 1-phosphate + Guanine  (cytoplasm)
   Genes: PAS_chr1-1_0132

573. guanine deaminase (GUAD_no_1_fwd)
   H2O + H+ + Guanine → Ammonium + Xanthine  (cytoplasm)
   Genes: PAS_chr1-4_0524

574. xanthine dehydrogenase (XAND_no_1_fwd)
   H2O + NAD+ + Xanthine → H+ + NADH + Urate  (cytoplasm)
   Genes: PAS_chr2-2_0112

575. Urate:oxygen oxidoreductase (URATEHO_no_1_fwd)
   H2O + Oxygen + Urate → H2O2 + 5-Hydroxyisourate  (cytoplasm)
   Genes: PAS_chr2-2_0279

576. 5-hydroxyisourate amidohydrolase (5HIURATEH_no_1_fwd)
   H2O + 5-Hydroxyisourate → 5-Hydroxy-2-oxo-4-ureido-2,5-dihydro-1H-imidazole-5-carboxylate  (cytoplasm)
   Genes: PAS_chr1-4_0329

577. Spontaneous (OHCUREIMDZLNCAR)
   H+ + 5-Hydroxy-2-oxo-4-ureido-2,5-dihydro-1H-imidazole-5-carboxylate ⇌ CO2 + (R)(-)-Allantoin  (cytoplasm)

578. S)(+)-Allantoin racemase (ALLTNISOR)
   Allantoin ⇌ (R)(-)-Allantoin  (cytoplasm)

579. guanine phosphoribosyltransferase (GUAPRT_no_1_fwd)
   5-Phospho-alpha-D-ribose 1-diphosphate + Guanine → Diphosphate + GMP  (cytoplasm)
   Genes: PAS_chr3_0887

580. purine-nucleoside phosphorylase (Inosine) (PUNP5_no_1_rvs)
   alpha-D-Ribose 1-phosphate + Hypoxanthine → Phosphate + Inosine  (cytoplasm)
   Genes: PAS_chr1-1_0132

581. purine-nucleoside phosphorylase (Inosine) (PUNP5_no_1_fwd)
   Phosphate + Inosine → alpha-D-Ribose 1-phosphate + Hypoxanthine  (cytoplasm)
   Genes: PAS_chr1-1_0132

582. Hypoxanthine:oxygen oxidoreductase (XAO2_no_1_fwd)
   H2O + Oxygen + Hypoxanthine → H2O2 + Xanthine  (cytoplasm)
   Genes: PAS_chr2-2_0112

583. hypoxanthine phosphoribosyltransferase (Hypoxanthine) (HXPRT_no_1_fwd)
   5-Phospho-alpha-D-ribose 1-diphosphate + Hypoxanthine → Diphosphate + IMP  (cytoplasm)
   Genes: PAS_chr2-1_0681

584. IMP cyclohydrolase (IMPC_no_1_fwd)
   H2O + IMP → 5-Formamido-1-(5-phospho-D-ribosyl)imidazole-4-carboxamide  (cytoplasm)
   Genes: PAS_chr2-1_0660

585. hypoxanthine phosphoribosyltransferase (Hypoxanthine) (HXPRT_no_2_fwd)
   5-Phospho-alpha-D-ribose 1-diphosphate + Hypoxanthine → Diphosphate + IMP  (cytoplasm)
   Genes: PAS_chr3_0887

586. phosphoribosylpyrophosphate synthetase (PRPPS_no_1_fwd)
   ATP + alpha-D-Ribose 5-phosphate → H+ + AMP + 5-Phospho-alpha-D-ribose 1-diphosphate  (cytoplasm)
   Genes: PAS_chr2-2_0174

587. ATP phosphoribosyltransferase (ATPPRT_no_1_fwd)
   ATP + 5-Phospho-alpha-D-ribose 1-diphosphate → Diphosphate + 1-(5-Phosphoribosyl)-ATP  (cytoplasm)
   Genes: PAS_chr1-4_0234

588. phosphoribosyl-ATP pyrophosphatase (PRATPP_no_1_fwd)
   H2O + 1-(5-Phosphoribosyl)-ATP → Diphosphate + H+ + 1-(5-Phosphoribosyl)-AMP  (cytoplasm)
   Genes: PAS_chr1-4_0160

589. phosphoribosyl-AMP cyclohydrolase (PRAMPC_no_1_fwd)
   H2O + 1-(5-Phosphoribosyl)-AMP → 1-(5-Phosphoribosyl)-5-[(5-phosphoribosylamino)methylideneamino]imidazole-4-carboxamide  (cytoplasm)
   Genes: PAS_chr1-4_0160

590. 1-(5-phosphoribosyl)-5-[(5-phosphoribosylamino)methylideneamino)imidazole-4-carboxamide isomerase (irreversible) (PRMICIi_no_1_fwd)
   1-(5-Phosphoribosyl)-5-[(5-phosphoribosylamino)methylideneamino]imidazole-4-carboxamide → 5-[(5-phospho-1-deoxyribulos-1-ylamino)methylideneamino]-1-(5-phosphoribosyl)imidazole-4-carboxamide  (cytoplasm)
   Genes: PAS_chr4_0343

591. Imidazole-glycerol-3-phosphate synthase (IG3PS_no_1_fwd)
   L-Glutamine + 5-[(5-phospho-1-deoxyribulos-1-ylamino)methylideneamino]-1-(5-phosphoribosyl)imidazole-4-carboxamide → H+ + L-Glutamate + D-erythro-1-(Imidazol-4-yl)glycerol 3-phosphate + 5-Amino-1-(5-Phospho-D-ribosyl)imidazole-4-carboxamide  (cytoplasm)
   Genes: PAS_chr4_0703

592. imidazoleglycerol-phosphate dehydratase (IGPDH_no_1_fwd)
   D-erythro-1-(Imidazol-4-yl)glycerol 3-phosphate → H2O + 3-(Imidazol-4-yl)-2-oxopropyl phosphate  (cytoplasm)
   Genes: PAS_chr3_0788

593. glutamine phosphoribosyldiphosphate amidotransferase (GLUPRT_no_1_fwd)
   H2O + L-Glutamine + 5-Phospho-alpha-D-ribose 1-diphosphate → Diphosphate + L-Glutamate + 5-Phospho-beta-D-ribosylamine  (cytoplasm)
   Genes: PAS_chr1-1_0430

594. phosphoribosylglycinamide synthase (PRAGSr_no_1_fwd)
   ATP + Glycine + 5-Phospho-beta-D-ribosylamine → H+ + Phosphate + ADP + N1-(5-Phospho-D-ribosyl)glycinamide  (cytoplasm)
   Genes: PAS_chr3_0770

595. phosphoribosylglycinamide synthase (PRAGSr_no_1_rvs)
   H+ + Phosphate + ADP + N1-(5-Phospho-D-ribosyl)glycinamide → ATP + Glycine + 5-Phospho-beta-D-ribosylamine  (cytoplasm)
   Genes: PAS_chr3_0770

596. Glycyl-tRNA synthetase (GLYTRS_no_1_fwd)
   ATP + Glycine + tRNA(Gly) → Diphosphate + AMP + Glycyl-tRNA(Gly)  (cytoplasm)
   Genes: PAS_chr3_0376

597. r_PAS_FragB_0008_peptide_translation
   2246 H2O + 1123 ATP + 1123 GTP + 20 L-Tyrosyl-tRNA(Tyr) + 42 L-Alanyl-tRNA(Ala) + 22 L-Arginyl-tRNA(Arg) + 25 L-Asparaginyl-tRNA(Asn) + 8 L-Cysteinyl-tRNA(Cys) + 17 L-Glutaminyl-tRNA(Gln) + 17 Glycyl-tRNA(Gly) + 19 L-Histidyl-tRNA(His) + 32 L-Isoleucyl-tRNA(Ile) + 67 L-Leucyl-tRNA(Leu) + 31 L-Lysine-tRNA (Lys) + 11 L-Methionyl-tRNA (Met) + 35 L-Phenylalanyl-tRNA(Phe) + 29 L-Prolyl-tRNA(Pro) + 53 L-Seryl-tRNA(Ser) + 33 L-Threonyl-tRNA(Thr) + 8 L-Tryptophanyl-tRNA(Trp) + 28 L-Valyl-tRNA(Val) + 36 L-Aspartyl-tRNA(Asp) + 28 L-Glutamyl-tRNA(Glu) → 2246 H+ + 2246 Phosphate + 1123 ADP + 1123 GDP + 20 tRNA(Tyr) + 42 tRNA(Ala) + 22 tRNA(Arg) + 25 tRNA(Asn) + 8 tRNA(Cys) + 17 tRNA(Gln) + 17 tRNA(Gly) + 19 tRNA(His) + 32 tRNA(Ile) + 67 tRNA(Leu) + 31 tRNA(Lys) + 11 tRNA(Met) + 35 tRNA(Phe) + 29 tRNA(Pro) + 53 tRNA(Ser) + 33 tRNA(Thr) + 8 tRNA(Trp) + 28 tRNA(Val) + 36 tRNA(Asp) + 28 tRNA (Glu) + PAS_FragB_0008_peptide  (cytoplasm)

598. PAS_FragB_0008 folding into c (PAS_FragB_0008_folding_c)
   PAS_FragB_0008_peptide → PAS_FragB_0008_folding  (cytoplasm)

599. PDE2_no_1_fwd_complex_formation
   PAS_FragB_0008_folding → PDE2_no_1_fwd_complex  (cytoplasm)

600. PDE3_no_1_fwd_complex_formation
   PAS_FragB_0008_folding → PDE3_no_1_fwd_complex  (cytoplasm)

601. PDE5_no_1_fwd_complex_formation
   PAS_FragB_0008_folding → PDE5_no_1_fwd_complex  (cytoplasm)

602. PDE1_no_1_fwd_complex_formation
   PAS_FragB_0008_folding → PDE1_no_1_fwd_complex  (cytoplasm)

603. PDE4_no_1_fwd_complex_formation
   PAS_FragB_0008_folding → PDE4_no_1_fwd_complex  (cytoplasm)

604. PAS_FragB_0008 Misfolding (PAS_FragB_0008_misfold_c)
   PAS_FragB_0008_folding → PAS_FragB_0008_misfolding  (cytoplasm)

605. PAS_FragB_0008 Misfolding (PAS_FragB_0008_degradation_misfolding_c)
   PAS_FragB_0008_misfolding → PAS_FragB_0008_subunit  (cytoplasm)

606. r_PAS_FragB_0008_subunit_degradation
   728 H2O + 728 ATP + PAS_FragB_0008_subunit → 728 H+ + 728 Phosphate + 17 L-Glutamine + 28 L-Glutamate + 728 ADP + 11 L-Methionine + 53 L-Serine + 42 L-Alanine + 36 L-Aspartate + 17 Glycine + 25 L-Asparagine + 22 L-Arginine + 8 L-Tryptophan + 35 L-Phenylalanine + 31 L-Lysine + 20 L-Tyrosine + 33 L-Threonine + 8 L-Cysteine + 67 L-Leucine + 19 L-Histidine + 28 L-Valine + 29 L-Proline + 32 L-Isoleucine  (cytoplasm)

607. arginase (ARGN_no_2_fwd)
   H2O + L-Arginine → Urea + Ornithine  (cytoplasm)
   Genes: PAS_chr4_0684

608. Ornithine Decarboxylase (ORNDC_no_1_fwd)
   H+ + Ornithine → CO2 + Putrescine  (cytoplasm)
   Genes: PAS_chr3_0417

609. spermidine synthase (SPMS_no_1_fwd)
   S-Adenosylmethioninamine + Putrescine → H+ + 5-Methylthioadenosine + Spermidine  (cytoplasm)
   Genes: PAS_chr2-1_0885

610. spermine synthase (SPRMS_no_1_fwd)
   S-Adenosylmethioninamine + Spermidine → H+ + 5-Methylthioadenosine + Spermine  (cytoplasm)
   Genes: PAS_chr2-1_0885

611. poylamine oxidase (POLYAO3_no_1_fwd)
   H2O + Oxygen + Spermine → H2O2 + 3-Aminopropanal + Spermidine  (cytoplasm)
   Genes: PAS_chr3_0922

612. aldehyde dehydrogenase (3-aminopropanal, NAD) (ALDD22x_no_1_fwd)
   H2O + NAD+ + 3-Aminopropanal → 2 H+ + NADH + beta-Alanine  (cytoplasm)
   Genes: PAS_chr2-1_0453

613. pantothenate synthase (PANTS_no_1_fwd)
   ATP + beta-Alanine + (R)-Pantoate → Diphosphate + H+ + AMP + (R)-Pantothenate  (cytoplasm)
   Genes: PAS_chr1-4_0198

614. pantothenate kinase (PNTK_no_1_fwd)
   ATP + (R)-Pantothenate → H+ + ADP + D-4'-Phosphopantothenate  (cytoplasm)
   Genes: PAS_chr1-1_0324

615. phosphopantothenate-cysteine ligase (PPNCL3_no_1_fwd)
   ATP + L-Cysteine + D-4'-Phosphopantothenate → Diphosphate + H+ + AMP + N-((R)-4-Phosphopantothenoyl)-L-cysteine  (cytoplasm)
   Genes: PAS_chr2-2_0204

616. spermine synthase (SPRMS_no_2_fwd)
   S-Adenosylmethioninamine + Spermidine → H+ + 5-Methylthioadenosine + Spermine  (cytoplasm)
   Genes: PAS_chr4_0648

617. spermidine synthase (SPMS_no_2_fwd)
   S-Adenosylmethioninamine + Putrescine → H+ + 5-Methylthioadenosine + Spermidine  (cytoplasm)
   Genes: PAS_chr4_0648

618. Allantoate amidinohydrolase, reversible (ALLTAHr_no_1_rvs)
   (-)-Ureidoglycolate + Urea → H2O + Allantoate  (cytoplasm)
   Genes: PAS_chr2-1_0749

619. Allantoate amidinohydrolase, reversible (ALLTAHr_no_1_fwd)
   H2O + Allantoate → (-)-Ureidoglycolate + Urea  (cytoplasm)
   Genes: PAS_chr2-1_0749

620. Ureidoglycolate hydrolase (UGLYCHr_no_1_fwd)
   H2O + 2 H+ + (-)-Ureidoglycolate → CO2 + 2 Ammonium + Glyoxylate  (cytoplasm)
   Genes: PAS_chr2-1_0292

621. malate synthase (MALS_no_2_fwd)
   H2O + Acetyl-CoA + Glyoxylate → H+ + CoA + L-Malate  (cytoplasm)
   Genes: PAS_chr1-4_0459

622. malate dehydrogenase (MDH_no_1_fwd)
   NAD+ + L-Malate → H+ + NADH + Oxaloacetate  (cytoplasm)
   Genes: PAS_chr4_0815

623. Ureidoglycolate hydrolase (UGLYCHr_no_1_rvs)
   CO2 + 2 Ammonium + Glyoxylate → H2O + 2 H+ + (-)-Ureidoglycolate  (cytoplasm)
   Genes: PAS_chr2-1_0292

624. urea carboxylase (UREASE_no_1_fwd)
   ATP + Bicarbonate + Urea → H+ + Phosphate + Allophanate + ADP  (cytoplasm)
   Genes: PAS_chr4_0173

625. allophanate hydrolase (ALPHNH_no_1_fwd)
   H2O + 3 H+ + Allophanate → 2 CO2 + 2 Ammonium  (cytoplasm)
   Genes: PAS_chr4_0173

626. urea carboxylase (UREASE_no_1_rvs)
   H+ + Phosphate + Allophanate + ADP → ATP + Bicarbonate + Urea  (cytoplasm)
   Genes: PAS_chr4_0173

627. carbamoyl-phosphate synthase (glutamine-hydrolysing) (CBPS_no_1_fwd)
   H2O + L-Glutamine + 2 ATP + Bicarbonate → 2 H+ + Phosphate + L-Glutamate + 2 ADP + Carbamoyl phosphate  (cytoplasm)
   Genes: PAS_chr4_0138 and PAS_chr3_0799

628. carbamoyl-phosphate synthase (glutamine-hydrolysing) (CBPS_no_2_fwd)
   H2O + L-Glutamine + 2 ATP + Bicarbonate → 2 H+ + Phosphate + L-Glutamate + 2 ADP + Carbamoyl phosphate  (cytoplasm)
   Genes: PAS_chr2-2_0142

629. allantoinase, reversible reaction (ALLTNr_no_1_rvs)
   H+ + Allantoate → H2O + Allantoin  (cytoplasm)
   Genes: PAS_chr1-3_0023